Pathway: Lysine biosynthesis - Burkholderia sp. CCGE1001
KEGG pathway bug00300
Organism: Burkholderia sp. CCGE1001 (Prokaryotes > Bacteria > Betaproteobacteria > Burkholderia)
The steps and any description are KEGG's general ones. This genome's genes are matched to them by orthology.
Class: Metabolism > Amino acid metabolism

[Lysine biosynthesis, succinyl-DAP pathway, aspartate => lysine (module M00016, complete in this genome)]
Step 1: L-Aspartate => 4-Phospho-L-aspartate. ATP + L-Aspartate <=> ADP + 4-Phospho-L-aspartate (R00480, EC 2.7.2.4). Catalysed by aspartate kinase: BC1001_2220.
Step 2: 4-Phospho-L-aspartate => L-Aspartate 4-semialdehyde. L-Aspartate 4-semialdehyde + Orthophosphate + NADP+ <=> 4-Phospho-L-aspartate + NADPH + H+ (R02291, EC 1.2.1.11). Catalysed by aspartate-semialdehyde dehydrogenase: BC1001_4900.
Step 3: L-Aspartate 4-semialdehyde => (2S,4S)-4-Hydroxy-2,3,4,5-tetrahydrodipicolinate. L-Aspartate 4-semialdehyde + Pyruvate <=> (2S,4S)-4-Hydroxy-2,3,4,5-tetrahydrodipicolinate + H2O (R10147, EC 4.3.3.7). Catalysed by 4-hydroxy-tetrahydrodipicolinate synthase: BC1001_1194, BC1001_2261, BC1001_5038, BC1001_5287.
Step 4: (2S,4S)-4-Hydroxy-2,3,4,5-tetrahydrodipicolinate => 2,3,4,5-Tetrahydrodipicolinate. 2,3,4,5-Tetrahydrodipicolinate + NAD+ + H2O <=> (2S,4S)-4-Hydroxy-2,3,4,5-tetrahydrodipicolinate + NADH + H+ (R04198, EC 1.17.1.8). Catalysed by 4-hydroxy-tetrahydrodipicolinate reductase: BC1001_3026. Alternatively: 2,3,4,5-Tetrahydrodipicolinate + NADP+ + H2O <=> (2S,4S)-4-Hydroxy-2,3,4,5-tetrahydrodipicolinate + NADPH + H+ (R04199, EC 1.17.1.8). Catalysed by 4-hydroxy-tetrahydrodipicolinate reductase: BC1001_3026.
Step 5: 2,3,4,5-Tetrahydrodipicolinate => N-Succinyl-2-L-amino-6-oxoheptanedioate. Succinyl-CoA + 2,3,4,5-Tetrahydrodipicolinate + H2O <=> CoA + N-Succinyl-2-L-amino-6-oxoheptanedioate (R04365, EC 2.3.1.117). Catalysed by 2,3,4,5-tetrahydropyridine-2,6-dicarboxylate N-succinyltransferase: BC1001_2176.
Step 6: N-Succinyl-2-L-amino-6-oxoheptanedioate <=> N-Succinyl-LL-2,6-diaminoheptanedioate. N-Succinyl-LL-2,6-diaminoheptanedioate + 2-Oxoglutarate <=> N-Succinyl-2-L-amino-6-oxoheptanedioate + L-Glutamate (R04475, EC 2.6.1.17). Catalysed by acetylornithine/N-succinyldiaminopimelate aminotransferase: BC1001_2785; N-succinyldiaminopimelate aminotransferase: BC1001_2175.
Step 7: N-Succinyl-LL-2,6-diaminoheptanedioate => LL-2,6-Diaminoheptanedioate. N-Succinyl-LL-2,6-diaminoheptanedioate + H2O <=> Succinate + LL-2,6-Diaminoheptanedioate (R02734, EC 3.5.1.18). Catalysed by succinyl-diaminopimelate desuccinylase: BC1001_2178, dapE (BC1001_PA6399).
Step 8: LL-2,6-Diaminoheptanedioate <=> meso-2,6-Diaminoheptanedioate (R02735, EC 5.1.1.7). Catalysed by diaminopimelate epimerase: BC1001_0091.
Step 9: meso-2,6-Diaminoheptanedioate => L-Lysine. meso-2,6-Diaminoheptanedioate <=> L-Lysine + CO2 (R00451, EC 4.1.1.20). Catalysed by diaminopimelate decarboxylase: BC1001_3244.

[Further reactions]
2-Oxoadipate <=> L-2-Aminoadipate. L-2-Aminoadipate + 2-Oxoglutarate <=> 2-Oxoadipate + L-Glutamate (R01939, EC 2.6.1.39). Catalysed by 2-aminoadipate transaminase: BC1001_0924, BC1001_5036.
meso-2,6-Diaminoheptanedioate => UDP-N-acetylmuramoyl-L-alanyl-gamma-D-glutamyl-meso-2,6-diaminopimelate. ATP + UDP-N-acetylmuramoyl-L-alanyl-D-glutamate + meso-2,6-Diaminoheptanedioate <=> ADP + Orthophosphate + UDP-N-acetylmuramoyl-L-alanyl-gamma-D-glutamyl-meso-2,6-diaminopimelate (R02788, EC 6.3.2.13). Catalysed by UDP-N-acetylmuramoyl-L-alanyl-D-glutamate--2,6-diaminopimelate ligase: BC1001_3114.
UDP-N-acetylmuramoyl-L-alanyl-gamma-D-glutamyl-meso-2,6-diaminopimelate => UDP-N-acetylmuramoyl-L-alanyl-D-glutamyl-6-carboxy-L-lysyl-D-alanyl-D-alanine. ATP + UDP-N-acetylmuramoyl-L-alanyl-gamma-D-glutamyl-meso-2,6-diaminopimelate + D-Alanyl-D-alanine <=> ADP + Orthophosphate + UDP-N-acetylmuramoyl-L-alanyl-D-glutamyl-6-carboxy-L-lysyl-D-alanyl-D-alanine (R04617, EC 6.3.2.10). Catalysed by UDP-N-acetylmuramoyl-tripeptide--D-alanyl-D-alanine ligase: BC1001_3113.
L-Homoserine <=> L-Aspartate 4-semialdehyde. L-Homoserine + NAD+ <=> L-Aspartate 4-semialdehyde + NADH + H+ (R01773, EC 1.1.1.3). Catalysed by homoserine dehydrogenase: BC1001_1831.
L-Homoserine <=> L-Aspartate 4-semialdehyde. L-Homoserine + NADP+ <=> L-Aspartate 4-semialdehyde + NADPH + H+ (R01775, EC 1.1.1.3). Catalysed by homoserine dehydrogenase: BC1001_1831.

[Modules complete in this genome]
Lysine biosynthesis, succinyl-DAP pathway, aspartate => lysine (M00016)
